Path2Models BMID000000141746: Arginine and proline metabolism
Organism: Rickettsia prowazekii str. GvV257
6 reactions and 3 genes.
The model assigns no subsystems; reactions are grouped by the KEGG pathway of their KEGG reaction, so a group may be only a fragment of its pathway. Arrows are two-way because the pipeline did not curate directions.

1. L-Glutamate:ammonia ligase (ADP-forming), EC 6.3.1.2
   H(+) + L-glutamine zwitterion + ADP + phosphate ⇌ NH4(+) + ATP + L-glutamate  (intracellular)
   Genes: MA5_03750

2. L-glutamate:NAD+ oxidoreductase (deaminating), EC 1.4.1.2, 1.4.1.3, 1.4.1.4
   H2O + NAD(+) + L-glutamate ⇌ H(+) + NADH(2-) + NH4(+) + 2-oxoglutarate  (intracellular)
   Genes: MA5_00755 or MA5_01800

3. L-erythro-4-hydroxyglutamate:2-oxoglutarate aminotransferase, EC 2.6.1.1, 2.6.1.23
   2-oxoglutarate + 4-hydroxy-L-glutamate(1-) ⇌ L-glutamate + D-4-hydroxy-2-oxoglutarate  (intracellular)
   Genes: MA5_01800

4. D-Aspartate:2-oxoglutarate aminotransferase, EC 2.6.1.21
   4-hydroxy-L-glutamate(1-) + oxaloacetate ⇌ D-4-hydroxy-2-oxoglutarate + D-aspartate(1-)  (intracellular)
   Genes: MA5_01800

5. L-Glutamine amidohydrolase, EC 1.4.1.13, 1.4.7.1, 3.5.1.2, 3.5.1.38, 4.3.3.6, 6.3.5.4, 6.3.5.5
   H2O + L-glutamine zwitterion ⇌ NH4(+) + L-glutamate  (intracellular)
   Genes: MA5_03750

6. L-Glutamate:NADP+ oxidoreductase (deaminating), EC 1.4.1.13, 1.4.1.2, 1.4.1.3, 1.4.1.4
   H2O + NADP(+) + L-glutamate ⇌ H(+) + NH4(+) + 2-oxoglutarate + NADPH  (intracellular)
   Genes: MA5_00755 or MA5_01800

Genes: MA5_00755, MA5_01800, MA5_03750